Sink reactions in an organism or community that the file does not name
Subsystem of Model Exported from COBRA Toolbox (CarolinSchulte/Rlv3481-lifestyles), a genome-scale metabolic model of an organism or community that the file does not name. It holds 31 reactions.

Boundary reactions, cytosol_0, leaves the system: Malonylurea.

Boundary reactions, extracellular_0, enters the system: O2; Phosphate; Succinate; L-Arginine; L-Glutamine; L-Serine; L-Tryptophan; L-Phenylalanine; H+; L-Tyrosine; L-Cysteine; Fumarate; L-Histidine; L-Malate; L-Asparagine; Glycolate; Co2+; Xylose; L-Threonine; Mg; GABA; L-Isoleucine; N2; Homocitrate; Fe2+; Molybdate.

Boundary reactions, extracellular_0, leaves the system: CO2; NH3; L-Alanine; H2.